One subsystem of bin5.mdl (vicru93/Community-scale-metabolic-modelling-in-AD), a genome-scale metabolic model of an organism or community that the file does not name: 4 reactions and 10 genes.
The model file names no subsystems; reactions are grouped by the subsystem or pathway that their identifiers have in BiGG, VMH, KEGG or MetaCyc, so a group may be only a fragment of its pathway.

1. glycerol:NAD+ 2-oxidoreductase, EC 1.1.1.6
   NAD + Glycerol <=> NADH + H+ + Glycerone  (cytosol)
   Genes: f_Oscillospiraceae_g_s_.CDS.2339_mRNA and f_Oscillospiraceae_g_s_.CDS.2339

2. ATP:glycerol 3-phosphotransferase, EC 2.7.1.30
   ATP + Glycerol => ADP + H+ + Glycerol-3-phosphate  (cytosol)
   Genes: f_Oscillospiraceae_g_s_.CDS.619 and f_Oscillospiraceae_g_s_.CDS.1317_mRNA and f_Oscillospiraceae_g_s_.CDS.619_mRNA and f_Oscillospiraceae_g_s_.CDS.1317

3. Glycerol:NAD+ oxidoreductase, EC 1.1.1.-, 1.1.1.21, 1.1.1.72, 1.1.1.1
   NAD + Glycerol <=> NADH + H+ + D-Glyceraldehyde  (cytosol)
   Genes: f_Oscillospiraceae_g_s_.CDS.1364 and f_Oscillospiraceae_g_s_.CDS.1364_mRNA

4. D-Glyceraldehyde:NAD+ oxidoreductase, EC 1.2.1.3
   H2O + NAD + D-Glyceraldehyde => NADH + 2 H+ + Glycerate  (cytosol)
   Genes: f_Oscillospiraceae_g_s_.CDS.1003_mRNA and f_Oscillospiraceae_g_s_.CDS.1003

Subsystem: Glycerolipid metabolism